# Aminoacyl-tRNA biosynthesis - Cronobacter sakazakii ATCC 29544
KEGG pathway csj00970
Organism: Cronobacter sakazakii ATCC 29544 (Prokaryotes > Bacteria > Enterobacteria > Cronobacter)
Projected from a reference pathway through KEGG orthologs, so not all of it need apply to this organism.
Class: Genetic Information Processing > Translation

Reactions
  L-Tyrosine => L-Tyrosyl-tRNA(Tyr). ATP + L-Tyrosine + tRNA(Tyr) <=> AMP + Diphosphate + L-Tyrosyl-tRNA(Tyr) (R02918, EC 6.1.1.1). Catalysed by tyrosyl-tRNA synthetase: CSK29544_03281.
  L-Alanine => L-Alanyl-tRNA. ATP + L-Alanine + tRNA(Ala) <=> AMP + Diphosphate + L-Alanyl-tRNA (R03038, EC 6.1.1.7). Catalysed by alanyl-tRNA synthetase: CSK29544_01816, CSK29544_00239.
  L-Arginine => L-Arginyl-tRNA(Arg). ATP + L-Arginine + tRNA(Arg) <=> AMP + Diphosphate + L-Arginyl-tRNA(Arg) (R03646, EC 6.1.1.19). Catalysed by arginyl-tRNA synthetase: CSK29544_02671.
  L-Asparagine => L-Asparaginyl-tRNA(Asn). ATP + L-Asparagine + tRNA(Asn) <=> AMP + Diphosphate + L-Asparaginyl-tRNA(Asn) (R03648, EC 6.1.1.22). Catalysed by asparaginyl-tRNA synthetase: CSK29544_03720.
  L-Cysteine => L-Cysteinyl-tRNA(Cys). ATP + L-Cysteine + tRNA(Cys) <=> AMP + Diphosphate + L-Cysteinyl-tRNA(Cys) (R03650, EC 6.1.1.16). Catalysed by cysteinyl-tRNA synthetase: CSK29544_04047.
  L-Glutamine => Glutaminyl-tRNA. ATP + L-Glutamine + tRNA(Gln) <=> AMP + Diphosphate + Glutaminyl-tRNA (R03652, EC 6.1.1.18). Catalysed by glutaminyl-tRNA synthetase: CSK29544_03954.
  Glycine => Glycyl-tRNA(Gly). ATP + Glycine + tRNA(Gly) <=> AMP + Diphosphate + Glycyl-tRNA(Gly) (R03654, EC 6.1.1.14). Catalysed by glycyl-tRNA synthetase alpha chain: CSK29544_01090; glycyl-tRNA synthetase beta chain: CSK29544_01091.
  L-Histidine => L-Histidyl-tRNA(His). ATP + L-Histidine + tRNA(His) <=> AMP + Diphosphate + L-Histidyl-tRNA(His) (R03655, EC 6.1.1.21). Catalysed by histidyl-tRNA synthetase: CSK29544_01953.
  L-Isoleucine => L-Isoleucyl-tRNA(Ile). ATP + L-Isoleucine + tRNA(Ile) <=> AMP + Diphosphate + L-Isoleucyl-tRNA(Ile) (R03656, EC 6.1.1.5). Catalysed by isoleucyl-tRNA synthetase: CSK29544_00245.
  L-Leucine => L-Leucyl-tRNA. ATP + L-Leucine + tRNA(Leu) <=> AMP + Diphosphate + L-Leucyl-tRNA (R03657, EC 6.1.1.4). Catalysed by leucyl-tRNA synthetase: CSK29544_03973.
  L-Lysine => L-Lysyl-tRNA. ATP + L-Lysine + tRNA(Lys) <=> AMP + Diphosphate + L-Lysyl-tRNA (R03658, EC 6.1.1.6). Catalysed by lysyl-tRNA synthetase, class II: CSK29544_01703.
  L-Methionine => L-Methionyl-tRNA. ATP + L-Methionine + tRNA(Met) <=> AMP + Diphosphate + L-Methionyl-tRNA (R03659, EC 6.1.1.10). Catalysed by methionyl-tRNA synthetase: CSK29544_02436.
  L-Methionyl-tRNA + 10-Formyltetrahydrofolate <=> Tetrahydrofolate + N-Formylmethionyl-tRNA (R03940, EC 2.1.2.9). Catalysed by methionyl-tRNA formyltransferase: CSK29544_01323.
  L-Phenylalanine => L-Phenylalanyl-tRNA(Phe). ATP + L-Phenylalanine + tRNA(Phe) <=> AMP + Diphosphate + L-Phenylalanyl-tRNA(Phe) (R03660, EC 6.1.1.20). Catalysed by phenylalanyl-tRNA synthetase alpha chain: CSK29544_03407; phenylalanyl-tRNA synthetase beta chain: CSK29544_03406.
  L-Proline => L-Prolyl-tRNA(Pro). ATP + L-Proline + tRNA(Pro) <=> AMP + Diphosphate + L-Prolyl-tRNA(Pro) (R03661, EC 6.1.1.15). Catalysed by prolyl-tRNA synthetase: CSK29544_00072.
  L-Serine => L-Seryl-tRNA(Ser). ATP + L-Serine + tRNA(Ser) <=> AMP + Diphosphate + L-Seryl-tRNA(Ser) (R03662, EC 6.1.1.11). Catalysed by seryl-tRNA synthetase: CSK29544_03752.
  L-Threonine => L-Threonyl-tRNA(Thr). ATP + L-Threonine + tRNA(Thr) <=> AMP + Diphosphate + L-Threonyl-tRNA(Thr) (R03663, EC 6.1.1.3). Catalysed by threonyl-tRNA synthetase: CSK29544_03411.
  L-Tryptophan => L-Tryptophanyl-tRNA(Trp). ATP + L-Tryptophan + tRNA(Trp) <=> AMP + Diphosphate + L-Tryptophanyl-tRNA(Trp) (R03664, EC 6.1.1.2). Catalysed by tryptophanyl-tRNA synthetase: CSK29544_01244.
  L-Valine => L-Valyl-tRNA(Val). ATP + L-Valine + tRNA(Val) <=> AMP + Diphosphate + L-Valyl-tRNA(Val) (R03665, EC 6.1.1.9). Catalysed by valyl-tRNA synthetase: CSK29544_00396.
  L-Aspartate => L-Aspartyl-tRNA(Asp). tRNA(Asp) + L-Aspartate + ATP <=> L-Aspartyl-tRNA(Asp) + Diphosphate + AMP (R05577, EC 6.1.1.12). Catalysed by aspartyl-tRNA synthetase: CSK29544_02685.
  L-Glutamate => L-Glutamyl-tRNA(Glu). tRNA(Glu) + L-Glutamate + ATP <=> L-Glutamyl-tRNA(Glu) + Diphosphate + AMP (R05578, EC 6.1.1.17). Catalysed by glutamyl-tRNA synthetase: CSK29544_02046.
  L-Serine => L-Seryl-tRNA(Sec). ATP + L-Serine + tRNA(Sec) <=> AMP + Diphosphate + L-Seryl-tRNA(Sec) (R08218, EC 6.1.1.11). Catalysed by seryl-tRNA synthetase: CSK29544_03752.
  L-Seryl-tRNA(Sec) => L-Selenocysteinyl-tRNA(Sec). L-Seryl-tRNA(Sec) + Selenophosphoric acid <=> L-Selenocysteinyl-tRNA(Sec) + Orthophosphate (R08219, EC 2.9.1.1). Catalysed by L-seryl-tRNA(Ser) seleniumtransferase: CSK29544_00788, CSK29544_01526.

Other genes on the map
  CSK29544_t012: tRNA-Ala [K14218]
  CSK29544_t046: tRNA-Ala [K14218]
  CSK29544_t027: tRNA-Ala [K14218]
  CSK29544_t051: tRNA-Ala [K14218]
  CSK29544_t052: tRNA-Ala [K14218]
  CSK29544_t022: tRNA-Arg [K14219]
  CSK29544_t041: tRNA-Arg [K14219]
  CSK29544_t044: tRNA-Arg [K14219]
  CSK29544_t042: tRNA-Arg [K14219]
  CSK29544_t043: tRNA-Arg [K14219]
  CSK29544_t053: tRNA-Arg [K14219]
  CSK29544_t083: tRNA-Arg [K14219]
  CSK29544_t055: tRNA-Asn [K14220]
  CSK29544_t056: tRNA-Asn [K14220]
  CSK29544_t057: tRNA-Asn [K14220]
  CSK29544_t058: tRNA-Asn [K14220]
  CSK29544_t002: tRNA-Asp [K14221]
  CSK29544_t003: tRNA-Asp [K14221]
  CSK29544_t024: tRNA-Asp [K14221]
  CSK29544_t061: tRNA-Cys [K14222]
  CSK29544_t078: tRNA-Gln [K14223]
  CSK29544_t079: tRNA-Gln [K14223]
  CSK29544_t081: tRNA-Gln [K14223]
  CSK29544_t082: tRNA-Gln [K14223]
  CSK29544_t004: tRNA-Glu [K14224]
  CSK29544_t025: tRNA-Glu [K14224]
  CSK29544_t018: tRNA-Glu [K14224]
  CSK29544_t030: tRNA-Glu [K14224]
  CSK29544_t015: tRNA-Gly [K14225]
  CSK29544_t032: tRNA-Gly [K14225]
  CSK29544_t034: tRNA-Gly [K14225]
  CSK29544_t060: tRNA-Gly [K14225]
  CSK29544_t033: tRNA-Gly [K14225]
  CSK29544_t037: tRNA-Gly [K14225]
  CSK29544_t021: tRNA-His [K14226]
  CSK29544_t013: tRNA-Ile [K14227]
  CSK29544_t045: tRNA-Ile [K14227]
  CSK29544_t026: tRNA-Ile [K14227]
  CSK29544_t077: tRNA-Leu [K14228]
  CSK29544_t062: tRNA-Leu [K14228]
  CSK29544_t005: tRNA-Leu [K14228]
  CSK29544_t020: tRNA-Leu [K14228]
  CSK29544_t007: tRNA-Leu [K14228]
  CSK29544_t006: tRNA-Leu [K14228]
  CSK29544_t010: tRNA-Leu [K14228]
  CSK29544_t008: tRNA-Leu [K14228]
  CSK29544_t047: tRNA-Lys [K14229]
  CSK29544_t071: tRNA-Lys [K14229]
  CSK29544_t075: tRNA-Lys [K14229]
  CSK29544_t073: tRNA-Lys [K14229]
  CSK29544_t072: tRNA-Lys [K14229]
  CSK29544_t080: tRNA-Met [K14230]
  CSK29544_t076: tRNA-Met [K14230]
  CSK29544_t038: tRNA-Met [K14230]
  CSK29544_t039: tRNA-Met [K14230]
  CSK29544_t009: tRNA-Met [K14230]
  CSK29544_t036: tRNA-Met [K14230]
  CSK29544_t031: tRNA-Phe [K14231]
  CSK29544_t035: tRNA-Phe [K14231]
  CSK29544_t019: tRNA-Pro [K14232]
  CSK29544_t029: tRNA-Pro [K14232]
  CSK29544_t054: tRNA-Pro [K14232]
  CSK29544_t067: tRNA-Pro [K14232]
  CSK29544_t070: tRNA-Ser [K14233]
  CSK29544_t040: tRNA-Ser [K14233]
  CSK29544_t059: tRNA-Ser [K14233]
  CSK29544_t068: tRNA-Ser [K14233]
  CSK29544_t069: tRNA-Ser [K14233]
  CSK29544_t001: tRNA-Thr [K14234]
  CSK29544_t011: tRNA-Thr [K14234]
  CSK29544_t014: tRNA-Thr [K14234]
  CSK29544_t017: tRNA-Thr [K14234]
  CSK29544_t023: tRNA-Trp [K14235]
  CSK29544_t016: tRNA-Tyr [K14236]
  CSK29544_t063: tRNA-Tyr [K14236]
  CSK29544_t064: tRNA-Tyr [K14236]
  CSK29544_t048: tRNA-Val [K14237]
  CSK29544_t049: tRNA-Val [K14237]
  CSK29544_t074: tRNA-Val [K14237]
  CSK29544_t050: tRNA-Val [K14237]
  CSK29544_t065: tRNA-Val [K14237]
  CSK29544_t066: tRNA-Val [K14237]
  CSK29544_t028: tRNA-Sec [K14238]
